A KEGG organism pathway
Organism: Bacillus sp. KICET-3 (Prokaryotes > Bacteria > Bacilli > Bacillus)
Derived from the reference map by orthology, which does not show that the pathway is active here.
Only part of this genome's gene assignments is listed here.

[Reaction sequence 1]
(1) L-Serine => O-Acetyl-L-serine. L-Serine + Acetyl-CoA <=> O-Acetyl-L-serine + CoA (R00586, EC 2.3.1.30). Catalysed by serine O-acetyltransferase: cysE (R5H20_00640).
(2) O-Acetyl-L-serine + Hydrogen sulfide => L-Cysteine. O-Acetyl-L-serine + Hydrogen sulfide <=> L-Cysteine + Acetate (R00897, EC 2.5.1.47). Catalysed by cysteine synthase: cysK (R5H20_00465), cysK (R5H20_17625).

[Reaction sequence 2 (genes listed for only part of it)]
(1) D-Ribulose 5-phosphate + Formaldehyde <=> D-arabino-Hex-3-ulose 6-phosphate (R05338, EC 4.1.2.43). Catalysed by 3-hexulose-6-phosphate synthase: hxlA (R5H20_15810).
(2) D-arabino-Hex-3-ulose 6-phosphate <=> D-Fructose 6-phosphate. Reaction R05339.
(3) D-Fructose 6-phosphate <=> D-Fructose 1,6-bisphosphate. ATP + D-Fructose 6-phosphate <=> ADP + D-Fructose 1,6-bisphosphate (R00756, EC 2.7.1.11). Catalysed by 6-phosphofructokinase 1: pfkA (R5H20_17285).
(4) D-Fructose 1,6-bisphosphate <=> D-Glyceraldehyde 3-phosphate. Reaction R01068.

[Reaction sequence 3 (genes listed for only part of it)]
(1) Oxaloacetate + Acetyl-CoA => Citrate. Citrate + CoA <=> Acetyl-CoA + H2O + Oxaloacetate (R00351, EC 2.3.3.5). Catalysed by 2-methylcitrate synthase: citZ (R5H20_17260).
(2) Citrate => Isocitrate. Reaction R01325 then R01900 or R01324.
(3) Isocitrate => 2-Oxoglutarate. Isocitrate + NADP+ <=> Oxalosuccinate + NADPH + H+ (R01899, EC 1.1.1.42). Catalysed by isocitrate dehydrogenase: icd (R5H20_17255). Then: Oxalosuccinate <=> 2-Oxoglutarate + CO2 (R00268, EC 1.1.1.42). Catalysed by isocitrate dehydrogenase: icd. Alternatively: Isocitrate + NADP+ <=> 2-Oxoglutarate + CO2 + NADPH + H+ (R00267, EC 1.1.1.42). Catalysed by isocitrate dehydrogenase: icd.

[Further reactions]
* Pyruvate => (S)-2-Acetolactate. (S)-2-Acetolactate + CO2 <=> 2 Pyruvate (R00226, EC 2.2.1.6). Catalysed by acetolactate synthase I/III small subunit: ilvN (R5H20_16800).
* 2-Oxobutanoate => (S)-2-Aceto-2-hydroxybutanoate. Pyruvate + 2-Oxobutanoate <=> (S)-2-Aceto-2-hydroxybutanoate + CO2 (R08648, EC 2.2.1.6). Catalysed by acetolactate synthase I/III small subunit: ilvN.
* 4-Phospho-L-aspartate => L-Aspartate 4-semialdehyde. L-Aspartate 4-semialdehyde + Orthophosphate + NADP+ <=> 4-Phospho-L-aspartate + NADPH + H+ (R02291, EC 1.2.1.11). Catalysed by aspartate-semialdehyde dehydrogenase: asd (R5H20_09530).
* (2S,4S)-4-Hydroxy-2,3,4,5-tetrahydrodipicolinate => 2,3,4,5-Tetrahydrodipicolinate. 2,3,4,5-Tetrahydrodipicolinate + NAD+ + H2O <=> (2S,4S)-4-Hydroxy-2,3,4,5-tetrahydrodipicolinate + NADH + H+ (R04198, EC 1.17.1.8). Catalysed by 4-hydroxy-tetrahydrodipicolinate reductase: dapB (R5H20_13680).
* (2S,4S)-4-Hydroxy-2,3,4,5-tetrahydrodipicolinate => 2,3,4,5-Tetrahydrodipicolinate. 2,3,4,5-Tetrahydrodipicolinate + NADP+ + H2O <=> (2S,4S)-4-Hydroxy-2,3,4,5-tetrahydrodipicolinate + NADPH + H+ (R04199, EC 1.17.1.8). Catalysed by 4-hydroxy-tetrahydrodipicolinate reductase: dapB.
* 2,3,4,5-Tetrahydrodipicolinate => N-Acetyl-L-2-amino-6-oxopimelate. 2,3,4,5-Tetrahydrodipicolinate + Acetyl-CoA + H2O <=> N-Acetyl-L-2-amino-6-oxopimelate + CoA (R04364, EC 2.3.1.89). Catalysed by tetrahydrodipicolinate N-acetyltransferase: dapD (R5H20_08200).
* LL-2,6-Diaminoheptanedioate <=> meso-2,6-Diaminoheptanedioate (R02735, EC 5.1.1.7). Catalysed by diaminopimelate epimerase: dapF (R5H20_18885).
* L-Cystathionine => L-Homocysteine. L-Cystathionine + H2O <=> L-Homocysteine + Ammonia + Pyruvate (R01286, EC 4.4.1.13). Catalysed by cysteine-S-conjugate beta-lyase: metC (R5H20_06995).
* N-(L-Arginino)succinate => L-Arginine + Fumarate. N-(L-Arginino)succinate <=> Fumarate + L-Arginine (R01086, EC 4.3.2.1). Catalysed by argininosuccinate lyase: argH (R5H20_17360).
* 2-Dehydro-3-deoxy-D-arabino-heptonate 7-phosphate => 3-Dehydroquinate. 2-Dehydro-3-deoxy-D-arabino-heptonate 7-phosphate <=> 3-Dehydroquinate + Orthophosphate (R03083, EC 4.2.3.4). Catalysed by 3-dehydroquinate synthase: aroB (R5H20_13785).
* Glycerone phosphate <=> D-Glyceraldehyde 3-phosphate. D-Glyceraldehyde 3-phosphate <=> Glycerone phosphate (R01015, EC 5.3.1.1). Catalysed by triosephosphate isomerase (TIM): tpiA (R5H20_19940).
* D-Glyceraldehyde 3-phosphate <=> 3-Phospho-D-glyceroyl phosphate. D-Glyceraldehyde 3-phosphate + Orthophosphate + NAD+ <=> 3-Phospho-D-glyceroyl phosphate + NADH + H+ (R01061, EC 1.2.1.12). Catalysed by glyceraldehyde 3-phosphate dehydrogenase (phosphorylating): gap (R5H20_19950).
* Phosphoenolpyruvate => Pyruvate. ATP + Pyruvate <=> ADP + Phosphoenolpyruvate (R00200, EC 2.7.1.40). Catalysed by pyruvate kinase: pyk (R5H20_17280).
* L-Threonine => 2-Oxobutanoate. L-Threonine <=> 2-Oxobutanoate + Ammonia (R00996, EC 4.3.1.19). Catalysed by threonine dehydratase: ilvA (R5H20_13320).
* L-Methionine => S-Adenosyl-L-methionine. Orthophosphate + Diphosphate + S-Adenosyl-L-methionine <=> ATP + L-Methionine + H2O (R00177, EC 2.5.1.6). Catalysed by S-adenosylmethionine synthetase: metK (R5H20_17910).
* S-Adenosyl-L-homocysteine => S-Ribosyl-L-homocysteine. S-Adenosyl-L-homocysteine + H2O <=> S-Ribosyl-L-homocysteine + Adenine (R00194, EC 3.2.2.9). Catalysed by adenosylhomocysteine nucleosidase: mtnN (R5H20_16255).
* (R)-2-Methylmalate => 2-Methylmaleate. (R)-2-Methylmalate <=> 2-Methylmaleate + H2O (R03896, EC 4.2.1.35). Catalysed by 3-isopropylmalate/(R)-2-methylmalate dehydratase small subunit: leuD (R5H20_16775).
* 2-Methylmaleate => D-erythro-3-Methylmalate. 2-Methylmaleate + H2O <=> D-erythro-3-Methylmalate (R03898, EC 4.2.1.35). Catalysed by 3-isopropylmalate/(R)-2-methylmalate dehydratase small subunit: leuD.
* D-erythro-3-Methylmalate => 2-Oxobutanoate. 2-Oxobutanoate + CO2 + NADH + H+ <=> D-erythro-3-Methylmalate + NAD+ (R00994, EC 1.1.1.85). Catalysed by 3-isopropylmalate dehydrogenase: leuB (R5H20_16785).
* Phenylpyruvate => L-Phenylalanine. L-Phenylalanine + 2-Oxoglutarate <=> Phenylpyruvate + L-Glutamate (R00694, EC 2.6.1.9). Catalysed by histidinol-phosphate aminotransferase: hisC (R5H20_13745).
* 3-(4-Hydroxyphenyl)pyruvate => L-Tyrosine. L-Tyrosine + 2-Oxoglutarate <=> 3-(4-Hydroxyphenyl)pyruvate + L-Glutamate (R00734, EC 2.6.1.9). Catalysed by histidinol-phosphate aminotransferase: hisC.
* 3-(Imidazol-4-yl)-2-oxopropyl phosphate => L-Histidinol phosphate. L-Histidinol phosphate + 2-Oxoglutarate <=> 3-(Imidazol-4-yl)-2-oxopropyl phosphate + L-Glutamate (R03243, EC 2.6.1.9). Catalysed by histidinol-phosphate aminotransferase: hisC.
* Pyruvate => Oxaloacetate. ATP + Pyruvate + HCO3- <=> ADP + Orthophosphate + Oxaloacetate (R00344, EC 6.4.1.1). Catalysed by pyruvate carboxylase: pyc (R5H20_08535).
* alpha-Isopropylmalate => (2R,3S)-3-Isopropylmalate. (2R,3S)-3-Isopropylmalate <=> alpha-Isopropylmalate (R10170, EC 4.2.1.33). Catalysed by 3-isopropylmalate/(R)-2-methylmalate dehydratase small subunit: leuD.
* (2R,3S)-3-Isopropylmalate => 4-Methyl-2-oxopentanoate. (2R,3S)-3-Isopropylmalate + NAD+ <=> 4-Methyl-2-oxopentanoate + CO2 + NADH + H+ (R10052, EC 1.1.1.85). Catalysed by 3-isopropylmalate dehydrogenase: leuB.
* L-Aspartate => L-Asparagine. ATP + L-Aspartate + L-Glutamine + H2O <=> AMP + Diphosphate + L-Asparagine + L-Glutamate (R00578, EC 6.3.5.4). Catalysed by asparagine synthase (glutamine-hydrolysing): asnB (R5H20_17905).
* L-Glutamate => L-Glutamine. ATP + L-Glutamate + Ammonia <=> ADP + Orthophosphate + L-Glutamine (R00253, EC 6.3.1.2). Catalysed by glutamine synthetase: glnA (R5H20_11175).
* L-Glutamine => L-Glutamate. 2 L-Glutamate + NADP+ <=> L-Glutamine + 2-Oxoglutarate + NADPH + H+ (R00114, EC 1.4.1.13). Catalysed by glutamate synthase (NADPH) large chain: gltB (R5H20_12415).
* L-Serine => Pyruvate. L-Serine <=> Pyruvate + Ammonia (R00220, EC 4.3.1.19). Catalysed by threonine dehydratase: ilvA.
* O-Phospho-L-serine => L-Cysteine. O-Phospho-L-serine + Hydrogen sulfide <=> L-Cysteine + Orthophosphate (R07274, EC 2.5.1.47). Catalysed by cysteine synthase: cysK.

The pathway described above: Biosynthesis of amino acids - Bacillus sp. KICET-3
KEGG pathway bakc01230
Class: Pathway map

[Modules complete in this genome]
* Cysteine biosynthesis, serine => cysteine (M00021)
* Formaldehyde assimilation, ribulose monophosphate pathway (M00345)
* Citrate cycle, first carbon oxidation, oxaloacetate => 2-oxoglutarate (M00010)
* Isoleucine biosynthesis, threonine => 2-oxobutanoate => isoleucine (M00570)
